Nitrogen metabolism - Bacillus subtilis subsp. spizizenii W23
KEGG pathway bss00910
Organism: Bacillus subtilis subsp. spizizenii W23 (Prokaryotes > Bacteria > Bacilli > Bacillus)
The steps and any description are KEGG's general ones. This genome's genes are matched to them by orthology.
Class: Metabolism > Energy metabolism

[Assimilatory nitrate reduction, nitrate => ammonia (module M00531, complete in this genome)]
(1) Nitrate <=> Nitrite. Nitrite + Acceptor + H2O <=> Nitrate + Reduced acceptor (R00798, EC 1.7.99.-). Catalysed by nitrate reductase / nitrite oxidoreductase, alpha subunit: narG (BSUW23_18420); nitrate reductase / nitrite oxidoreductase, beta subunit: narH (BSUW23_18415); assimilatory nitrate reductase catalytic subunit: nasC (BSUW23_01690); nitrate reductase gamma subunit: narI (BSUW23_18405).
(2) Nitrite => Ammonia. Ammonia + 3 NAD+ + 2 H2O <=> Nitrite + 3 NADH + 3 H+ (R00787, EC 1.7.1.4). Catalysed by nitrite reductase [NAD(P)H] small subunit: nasE (BSUW23_01680); nitrite reductase [NAD(P)H] large subunit: nasD (BSUW23_01685), nasB (BSUW23_01695). Alternatively: Ammonia + 3 NADP+ + 2 H2O <=> Nitrite + 3 NADPH + 3 H+ (R00789, EC 1.7.1.4). Catalysed by nitrite reductase [NAD(P)H] small subunit: nasE; nitrite reductase [NAD(P)H] large subunit: nasD, nasB.

[Further reactions]
* Nitrate => Nitrite. Nitrate + Hydroquinone <=> Nitrite + Quinone + H2O (R09497, EC 1.7.5.1). Catalysed by nitrate reductase / nitrite oxidoreductase, alpha subunit: narG; nitrate reductase / nitrite oxidoreductase, beta subunit: narH; nitrate reductase gamma subunit: narI.
* Ammonia => L-Glutamine. ATP + L-Glutamate + Ammonia <=> ADP + Orthophosphate + L-Glutamine (R00253, EC 6.3.1.2). Catalysed by glutamine synthetase: glnA (BSUW23_08985).
* L-Glutamate <=> Ammonia. L-Glutamate + NAD+ + H2O <=> 2-Oxoglutarate + Ammonia + NADH + H+ (R00243, EC 1.4.1.2). Catalysed by glutamate dehydrogenase: gudB (BSUW23_11275), rocG (BSUW23_18665).
* L-Glutamate <=> Ammonia. L-Glutamate + NADP+ + H2O <=> 2-Oxoglutarate + Ammonia + NADPH + H+ (R00248, EC 1.4.1.13). Catalysed by glutamate synthase (NADPH) large chain: gltA (BSUW23_09820); glutamate synthase (NADPH) small chain: gltD (BSUW23_09815).
* L-Glutamine => L-Glutamate. 2 L-Glutamate + NADP+ <=> L-Glutamine + 2-Oxoglutarate + NADPH + H+ (R00114, EC 1.4.1.13). Catalysed by glutamate synthase (NADPH) large chain: gltA; glutamate synthase (NADPH) small chain: gltD.
* CO2 => HCO3-. HCO3- + H+ <=> CO2 + H2O (R10092, EC 4.2.1.1). Catalysed by carbonic anhydrase: ytiB (BSUW23_14895), yvdA (BSUW23_16985).
* 2-Nitropropane => Nitrite. Ethylnitronate + Oxygen + Reduced FMN <=> Acetaldehyde + Nitrite + FMN + H2O (R00025, EC 1.13.12.16). Catalysed by nitronate monooxygenase: BSUW23_15195.

[Other genes on the map]
* nasA (BSUW23_01700): nitrate transporter [K02575]
* narK (BSUW23_18440): nitrite extrusion permease [K02575]

[Modules complete in this genome]
* Assimilatory nitrate reduction, nitrate => ammonia (M00531)
